One subsystem of 1262790.0 (lanl/friendlyNets), a genome-scale metabolic model of Clostridium sp. CAG:277: 12 reactions and 8 genes.
The model file names no subsystems; reactions are grouped by the subsystem or pathway that their identifiers have in BiGG, VMH, KEGG or MetaCyc, so a group may be only a fragment of its pathway.

1. 1-Deoxy-D-xylulose-5-phosphate isomeroreductase, EC 1.1.1.267
   2-C-methyl-D-erythritol4-phosphate + NADP <-> 1-deoxy-D-xylulose5-phosphate + NADPH + H+  (cytosol)
   Genes: CDE68615.1

2. CTP: 2-C-Methyl-D-erythritol 4-phosphate cytidylyltransferase, EC 2.7.7.60
   CTP + 2-C-methyl-D-erythritol4-phosphate -> PPi + 4--cytidine5-diphospho-2-C-methyl-D-erythritol  (cytosol)
   Genes: CDE70417.1

3. ATP:4-(Cytidine 5'-diphospho)-2-C-methyl-D-erythritol 2-phosphotransferase, EC 2.7.1.148
   4--cytidine5-diphospho-2-C-methyl-D-erythritol + ATP -> ADP + H+ + 2-phospho-4--cytidine5-diphospho-2-C-methyl-D-erythritol  (cytosol)
   Genes: CDE70024.1

4. 2-Phospho-4-(cytidine 5'-diphospho)-2-C-methyl-D-erythritol CMP-lyase (cyclizing), EC 4.6.1.12
   2-phospho-4--cytidine5-diphospho-2-C-methyl-D-erythritol <-> 2-C-methyl-D-erythritol2-4-cyclodiphosphate + CMP  (cytosol)
   Genes: CDE69516.1

5. (E)-4-hydroxy-3-methylbut-2-en-1-yl-diphosphate:oxidized ferredoxinoxidoreductase (hydrating), EC 1.17.7.1
   2 H+ + 2-C-methyl-D-erythritol2-4-cyclodiphosphate + 2 Reducedferredoxin -> H2O + 1-Hydroxy-2-methyl-2-butenyl 4-diphosphate + 2 Oxidizedferredoxin  (cytosol)

6. 1-hydroxy-2-methyl-2-(E)-butenyl 4-diphosphate reductase (dmpp), EC 1.17.1.2
   1-Hydroxy-2-methyl-2-butenyl 4-diphosphate + NADH + H+ -> H2O + NAD + DMAPP  (cytosol)
   Genes: CDE68092.1

7. Isopentenyl-diphosphate delta3-delta2-isomerase, EC 5.3.3.2
   Isopentenyldiphosphate <-> DMAPP  (cytosol)
   Genes: CDE70327.1

8. Dimethylallyl-diphosphate:isopentenyl-diphosphate, EC 2.5.1.1
   Isopentenyldiphosphate + DMAPP -> PPi + H+ + Geranyldiphosphate  (cytosol)

9. Geranyl-diphosphate:isopentenyl-diphosphate geranyltrans-transferase, EC 2.5.1.10
   Geranyldiphosphate + Isopentenyldiphosphate -> PPi + H+ + Farnesyldiphosphate  (cytosol)
   Genes: CDE70137.1

10. (2E,6E)-farnesyl-diphosphate:isopentenyl-diphosphate farnesyltranstransferase (adding 4 isopentenyl units), EC 2.5.1.30
   4 Isopentenyldiphosphate + Farnesyldiphosphate -> 4 PPi + 4 H+ + all-trans-Heptaprenyl diphosphate  (cytosol)
   Genes: CDE69340.1

11. isopentenyl-diphosphate:NAD(P)+ oxidoreductase, EC 1.17.1.2
   NADPH + H+ + 1-Hydroxy-2-methyl-2-butenyl 4-diphosphate -> H2O + NADP + Isopentenyldiphosphate  (cytosol)
   Genes: CDE68092.1

12. (2E,6E)-farnesyl-diphosphate:isopentenyl-diphosphate cistransferase (adding 8 isopentenyl units), EC 2.5.1.31
   7 Isopentenyldiphosphate + trans,trans,cis-Geranylgeranyl diphosphate -> 7 PPi + 7 H+ + Bactoprenyl diphosphate  (cytosol)

Subsystem: Terpenoid backbone biosynthesis